fatty acid salvage in Turicimonas muris
Subsystem of YL45 (AGStecher/OMM12-Resource), a genome-scale metabolic model of Turicimonas muris. It holds 33 reactions and 1 gene.

1. Butanoate:CoA ligase (AMP-forming), EC 6.2.1.2, 6.2.1.3
   ATP + CoA + Butyrate → PPi + H+ + AMP + Butyryl-CoA  (cytosol)
   Genes: QQQ95969_1

2. Palmitate:CoA ligase (AMP-forming), EC 6.2.1.2, 6.2.1.3
   ATP + CoA + Palmitate → PPi + H+ + AMP + Palmitoyl-CoA  (cytosol)
   Genes: QQQ95969_1

3. FACOAL140(ISO), EC 6.2.1.2, 6.2.1.3
   ATP + CoA + fa1 → PPi + AMP + fa1coa  (cytosol)
   Genes: QQQ95969_1

4. FACOAL150(anteiso), EC 6.2.1.2, 6.2.1.3
   ATP + CoA + fa4 → PPi + AMP + fa4coa  (cytosol)
   Genes: QQQ95969_1

5. FACOAL150(ISO), EC 6.2.1.2, 6.2.1.3
   ATP + CoA + fa3 → PPi + AMP + fa3coa  (cytosol)
   Genes: QQQ95969_1

6. FACOAL160(ISO), EC 6.2.1.2, 6.2.1.3
   ATP + CoA + fa6 → PPi + AMP + fa6coa  (cytosol)
   Genes: QQQ95969_1

7. FACOAL170(anteiso), EC 6.2.1.2, 6.2.1.3
   ATP + CoA + fa12 → PPi + AMP + fa12coa  (cytosol)
   Genes: QQQ95969_1

8. FACOAL170(ISO), EC 6.2.1.2, 6.2.1.3
   ATP + CoA + fa11 → PPi + AMP + fa11coa  (cytosol)
   Genes: QQQ95969_1

9. acyl-coenzyme A ligase, EC 6.2.1.2, 6.2.1.3
   ATP + CoA + Myristic acid → PPi + H+ + AMP + Myristoyl-CoA  (cytosol)
   Genes: QQQ95969_1

10. fatty-acid-CoA ligase (decanoate transport via vectoral Co-A coupling), EC 6.2.1.2, 6.2.1.3
   ATP [cytosol] + CoA [cytosol] + H+ [extracellular space] + Decanoate [extracellular space] → PPi [cytosol] + 2 H+ [cytosol] + AMP [cytosol] + Decanoyl-CoA [cytosol]
   Genes: QQQ95969_1

11. fatty-acid-CoA ligase (dodecanoate transport via vectoral Co-A coupling), EC 6.2.1.2, 6.2.1.3
   ATP [cytosol] + CoA [cytosol] + H+ [extracellular space] + ddca [extracellular space] → PPi [cytosol] + 2 H+ [cytosol] + AMP [cytosol] + Lauroyl-CoA [cytosol]
   Genes: QQQ95969_1

12. fatty-acid-CoA ligase (tetradecanoate transport via vectoral Co-A coupling), EC 6.2.1.2, 6.2.1.3
   ATP [cytosol] + CoA [cytosol] + H+ [extracellular space] + Myristic acid [extracellular space] → PPi [cytosol] + 2 H+ [cytosol] + AMP [cytosol] + Myristoyl-CoA [cytosol]
   Genes: QQQ95969_1

13. fatty-acid-CoA ligase (tetradecenoate transport via vectoral Co-A coupling), EC 6.2.1.2, 6.2.1.3
   ATP [cytosol] + CoA [cytosol] + H+ [extracellular space] + tetradecenoate [extracellular space] → PPi [cytosol] + H+ [cytosol] + AMP [cytosol] + Tetradecenoyl-CoA [cytosol]
   Genes: QQQ95969_1

14. fatty-acid-CoA ligase (hexadecanoate transport via vectoral Co-A coupling), EC 6.2.1.2, 6.2.1.3
   ATP [cytosol] + CoA [cytosol] + H+ [extracellular space] + Palmitate [extracellular space] → PPi [cytosol] + 2 H+ [cytosol] + AMP [cytosol] + Palmitoyl-CoA [cytosol]
   Genes: QQQ95969_1

15. fatty-acid-CoA ligase (hexadecenoate transport via vectoral Co-A coupling), EC 6.2.1.2, 6.2.1.3
   ATP [cytosol] + CoA [cytosol] + H+ [extracellular space] + hexadecenoate [extracellular space] → PPi [cytosol] + H+ [cytosol] + AMP [cytosol] + Hexadecenoyl-CoA [cytosol]
   Genes: QQQ95969_1

16. fatty-acid-CoA ligase (octadecanoate transport via vectoral Co-A coupling), EC 6.2.1.2, 6.2.1.3
   ATP [cytosol] + CoA [cytosol] + H+ [extracellular space] + ocdca [extracellular space] → PPi [cytosol] + 2 H+ [cytosol] + AMP [cytosol] + strcoa [cytosol]
   Genes: QQQ95969_1

17. fatty-acid-CoA ligase (octadecenoate transport via vectoral Co-A coupling), EC 6.2.1.2, 6.2.1.3
   ATP [cytosol] + CoA [cytosol] + H+ [extracellular space] + octadecenoate [extracellular space] → PPi [cytosol] + H+ [cytosol] + AMP [cytosol] + Octadecenoyl-CoA [cytosol]
   Genes: QQQ95969_1

18. fatty-acid-CoA ligase (hexanoate transport via vectoral Co-A coupling), EC 6.2.1.2, 6.2.1.3
   ATP [cytosol] + CoA [cytosol] + H+ [extracellular space] + Hexanoate [extracellular space] → PPi [cytosol] + 2 H+ [cytosol] + AMP [cytosol] + Hexanoyl-CoA [cytosol]
   Genes: QQQ95969_1

19. fatty-acid-CoA ligase (octanoate transport via vectoral Co-A coupling), EC 6.2.1.2, 6.2.1.3
   ATP [cytosol] + CoA [cytosol] + H+ [extracellular space] + octanoate [extracellular space] → PPi [cytosol] + 2 H+ [cytosol] + AMP [cytosol] + Octanoyl-CoA [cytosol]
   Genes: QQQ95969_1

20. octanoyl-CoA ligase, EC 6.2.1.2, 6.2.1.3
   ATP + CoA + octanoate → PPi + H+ + AMP + Octanoyl-CoA  (cytosol)
   Genes: QQQ95969_1

21. fatty-acid--CoA ligase (octadecynoate), EC 6.2.1.2, 6.2.1.3
   ATP + CoA + octadecynoate → PPi + AMP + Octadecynoyl-CoA  (cytosol)
   Genes: QQQ95969_1

22. acyl-coenzyme A ligase, EC 6.2.1.2, 6.2.1.3
   ATP + CoA + ocdca → PPi + H+ + AMP + strcoa  (cytosol)
   Genes: QQQ95969_1

23. acyl-coenzyme A ligase, EC 6.2.1.2, 6.2.1.3
   ATP + CoA + ddca → PPi + H+ + AMP + Lauroyl-CoA  (cytosol)
   Genes: QQQ95969_1

24. fatty-acid--CoA ligase (decanoate), peroxisomal, EC 6.2.1.2, 6.2.1.3
   ATP + CoA + Decanoate → PPi + H+ + AMP + Decanoyl-CoA  (cytosol)
   Genes: QQQ95969_1

25. fatty-acid--CoA ligase (Iso-C16:1), EC 6.2.1.2, 6.2.1.3
   ATP + CoA + Fatty acid (Iso-C16:1) ⇌ PPi + H+ + AMP + Iso-C16:1 CoA  (cytosol)
   Genes: QQQ95969_1

26. fatty-acid--CoA ligase (anteiso-C17:1), EC 6.2.1.2, 6.2.1.3
   ATP + CoA + Fatty acid (Anteiso-C17:1) ⇌ PPi + H+ + AMP + Anteiso-C17:1 CoA  (cytosol)
   Genes: QQQ95969_1

27. fatty-acid--CoA ligase (Iso-C17:1), EC 6.2.1.2, 6.2.1.3
   ATP + CoA + Fatty acid (Iso-C17:1) ⇌ PPi + H+ + AMP + Iso-C17:1 CoA  (cytosol)
   Genes: QQQ95969_1

28. fatty-acid--CoA ligase (Iso-C14:0), EC 6.2.1.2, 6.2.1.3
   ATP + CoA + fa1 → PPi + AMP + Iso-C14:0 CoA  (cytosol)
   Genes: QQQ95969_1

29. fatty-acid--CoA ligase (anteiso-C15:0), EC 6.2.1.2, 6.2.1.3
   ATP + CoA + fa4 → PPi + AMP + Anteiso-C15:0 CoA  (cytosol)
   Genes: QQQ95969_1

30. fatty-acid--CoA ligase (Iso-C15:0), EC 6.2.1.2, 6.2.1.3
   ATP + CoA + fa3 → PPi + AMP + Iso-C15:0 CoA  (cytosol)
   Genes: QQQ95969_1

31. fatty-acid--CoA ligase (Iso-C16:0), EC 6.2.1.2, 6.2.1.3
   ATP + CoA + fa6 → PPi + AMP + Iso-C16:0 CoA  (cytosol)
   Genes: QQQ95969_1

32. fatty-acid--CoA ligase (Iso-C17:0), EC 6.2.1.2, 6.2.1.3
   ATP + CoA + fa11 → PPi + AMP + Iso-C17:0 CoA  (cytosol)
   Genes: QQQ95969_1

33. acyl coa transferase (c18:1(c9)), EC 6.2.1.2, 6.2.1.3
   ATP + CoA + Oleate → PPi + H+ + AMP + cis-octadec-9-enoyl-coa  (cytosol)
   Genes: QQQ95969_1